Lactobacillus paracasei NRIC 1917 (Tjmoutinho/Lactobacillus): Drug metabolism - cytochrome P450
Organism: Lacticaseibacillus paracasei NRIC 1917
3 reactions and 2 genes.
The model file names no subsystems; reactions are grouped by the subsystem or pathway that their identifiers have in BiGG, VMH, KEGG or MetaCyc, so a group may be only a fragment of its pathway.

1. 4-hydroxy-5-phenyltetrahydro-1,3-oxazin-2-one:NAD+ oxidoreductase (rxn11838_c), EC 1.1.1.1
   NAD + 4-Hydroxy-5-phenyltetrahydro-1,3-oxazin-2-one ⇌ NADH + H+ + 5-Phenyl-1,3-oxazinane-2,4-dione  (cytosol)
   Genes: 1435039_._3_._peg_._2435 or 1435039_._3_._peg_._983

2. alcophosphamide:NAD+ oxidoreductase (rxn11809_c), EC 1.1.1.1
   NADH + H+ + Aldophosphamide ⇌ NAD + Alcophosphamide  (cytosol)
   Genes: 1435039_._3_._peg_._2435 or 1435039_._3_._peg_._983

3. 2-phenyl-1,3-propanediol monocarbamate:NAD+ oxidoreductase (rxn11834_c), EC 1.1.1.1
   NAD + 2-Phenyl-1,3-propanediol monocarbamate ⇌ NADH + H+ + 3-Carbamoyl-2-phenylpropionaldehyde  (cytosol)
   Genes: 1435039_._3_._peg_._2435 or 1435039_._3_._peg_._983

Genes: 1435039_._3_._peg_._2435, 1435039_._3_._peg_._983